One subsystem of ecoli_k12_genome (kshitijtandon/fisabio-gapseq-workshop), a genome-scale metabolic model of an organism or community that the file does not name: 21 reactions and 6 genes.

1. ATP:2'-deoxy-5-hydroxymethylcytidine-5'-diphosphate phosphotransferase, EC 2.7.4.6
   ATP + 2'-Deoxy-5-hydroxymethylcytidine-5'-diphosphate <=> ADP + 2'-Deoxy-5-hydroxymethylcytidine-5'-triphosphate  (cytosol)
   Genes: NP_417013.1

2. ATP:UDP phosphotransferase, EC 2.7.4.6
   ATP + UDP <=> ADP + UTP  (cytosol)
   Genes: NP_417013.1

3. Anaerobic Uridine desoxribonucleotide-triphosphate reductase, EC 1.1.98.6
   H+ + UTP + Formate => H2O + CO2 + dUTP  (cytosol)
   Genes: NP_418659.1

4. ATP:dUDP phosphotransferase, EC 2.7.4.6
   ATP + dUDP <=> ADP + dUTP  (cytosol)
   Genes: NP_417013.1

5. ATP:GDP phosphotransferase, EC 2.7.4.6
   ATP + GDP <=> ADP + GTP  (cytosol)
   Genes: NP_417013.1

6. ATP:nucleoside-diphosphate phosphotransferase, EC 2.7.4.6
   ATP + NDP <=> ADP + NTP  (cytosol)
   Genes: NP_417013.1

7. ATP:CDP phosphotransferase, EC 2.7.4.6
   ATP + CDP <=> ADP + CTP  (cytosol)
   Genes: NP_417013.1

8. Anaerobic Cytosine desoxribonucleotide-triphosphate reductase, EC 1.1.98.6
   H+ + Formate + CTP => H2O + CO2 + dCTP  (cytosol)
   Genes: NP_418659.1

9. ATP:dCDP phosphotransferase, EC 2.7.4.6
   ATP + dCDP <=> ADP + dCTP  (cytosol)
   Genes: NP_417013.1

10. ATP:IDP phosphotransferase, EC 2.7.4.6
   ATP + IDP <=> ADP + ITP  (cytosol)
   Genes: NP_417013.1

11. ATP:dTDP phosphotransferase, EC 2.7.4.6
   ATP + dTDP <=> ADP + TTP  (cytosol)
   Genes: NP_417013.1

12. ATP:dIDP phosphotransferase, EC 2.7.4.6
   ATP + dIDP <=> ADP + dITP  (cytosol)
   Genes: NP_417013.1

13. Anaerobic Adenosine desoxribonucleotide-triphosphate reductase, EC 1.1.98.6
   H+ + ATP + Formate => H2O + CO2 + dATP  (cytosol)
   Genes: NP_418659.1

14. ATP:dADP phosphotransferase, EC 2.7.4.6
   ATP + dADP <=> ADP + dATP  (cytosol)
   Genes: NP_417013.1

15. Anaerobic Guanine desoxribonucleotide-triphosphate reductase, EC 1.1.98.6
   H+ + Formate + GTP => H2O + CO2 + dGTP  (cytosol)
   Genes: NP_418659.1

16. ATP:dGDP phosphotransferase, EC 2.7.4.6
   ATP + dGDP <=> ADP + dGTP  (cytosol)
   Genes: NP_417013.1

17. 2'-Deoxyadenosine 5'-diphosphate:oxidized-thioredoxin 2'-oxidoreductase, EC 1.17.4.1
   ADP + trdrd => H2O + dADP + trdox  (cytosol)
   Genes: (NP_416737.1 or NP_417161.1) and (NP_416738.1 or NP_417162.1)

18. 2'-Deoxyribonucleoside diphosphate:oxidized-thioredoxin 2'-oxidoreductase, EC 1.17.4.1
   H2O + trdox + 2'-Deoxyribonucleoside diphosphate <=> trdrd + Ribonucleoside diphosphate  (cytosol)
   Genes: (NP_416737.1 or NP_417161.1) and (NP_416738.1 or NP_417162.1)

19. 2'-Deoxyguanosine 5'-diphosphate:oxidized-thioredoxin 2'-oxidoreductase, EC 1.17.4.1
   GDP + trdrd => H2O + dGDP + trdox  (cytosol)
   Genes: (NP_416737.1 or NP_417161.1) and (NP_416738.1 or NP_417162.1)

20. 2'-Deoxyuridine 5'-diphosphate:oxidized-thioredoxin 2'-oxidoreductase, EC 1.17.4.1
   UDP + trdrd => H2O + dUDP + trdox  (cytosol)
   Genes: (NP_416737.1 or NP_417161.1) and (NP_416738.1 or NP_417162.1)

21. 2'-Deoxycytidine diphosphate:oxidized-thioredoxin 2'-oxidoreductase, EC 1.17.4.1
   CDP + trdrd => H2O + dCDP + trdox  (cytosol)
   Genes: (NP_416737.1 or NP_417161.1) and (NP_416738.1 or NP_417162.1)

Genes: NP_417013.1, NP_416737.1, NP_417161.1, NP_416738.1, NP_417162.1, NP_418659.1

Subsystem: guanosine deoxyribonucleotides de novo biosynthesis II